Prevotella_SEED_model (itsamit/BovineGut), a genome-scale metabolic model of an organism or community that the file does not name: subsystems with one or two reactions
The model file names no subsystems; reactions are grouped by the subsystem or pathway that their identifiers have in BiGG, VMH, KEGG or MetaCyc, so a group may be only a fragment of its pathway.

S-adenosyl-L-methionine cycle I
1. S ribosylhomocysteine lyase, EC 4.4.1.21
   S-Ribosylhomocysteine -> Homocysteine + 4-5-dihydroxy-2-3-pentanedione  (cytosol_0)
   Genes: fig|6666666.670881.peg.123

superpathway of purines degradation in plants
1. Guanosine aminohydrolase, EC 3.5.4.15
   H2O + H+ + Guanosine <-> NH3 + Xanthosine  (cytosol_0)
   Genes: fig|6666666.670881.peg.490

superpathway of (Kdo)2-lipid A biosynthesis
1. D arabinose 5 phosphate aldose ketose isomerase, EC 5.3.1.13
   D-Arabinose5-phosphate <-> D-Ribulose5-phosphate  (cytosol_0)
   Genes: fig|6666666.670881.peg.1359

Ethylbenzene degradation
1. 2-Hydroxy-6-oxo-octa-2,4-dienoate acylhydrolase, EC 3.7.1.-
   H2O + 2-Hydroxy-6-oxo-octa-2,4-dienoate <-> H+ + Propionate + Oxopent-4-enoate  (cytosol_0)
   Genes: fig|6666666.670881.peg.1149

Biosynthesis of 12-, 14- and 16-membered macrolides
1. dTDP 3 dimethylamino 3 4 6 trideoxy alpha D glucopyranose 10 deoxymethynolide 3 dimethylamino 4 6 dideoxy alpha D glucosyltransferase, EC 2.4.1.277
   dTDP-D-desosamine + 10-Deoxymethynolide <-> dTDP + YC-17  (cytosol_0)
   Genes: fig|6666666.670881.peg.1815
2. dTDP 3 dimethylamino 3 4 6 trideoxy alpha D glucopyranose narbonolide 3 dimethylamino 4 6 dideoxy alpha D glucosyltransferase, EC 2.4.1.277
   dTDP-D-desosamine + Narbonolide <-> dTDP + Narbomycin  (cytosol_0)
   Genes: fig|6666666.670881.peg.1815

Phosphonate and phosphinate metabolism
1. CTP:ethanolamine-phosphate cytidylyltransferase, EC 2.7.7.14
   CTP + Ciliatine <-> PPi + H+ + CMPciliatine  (cytosol_0)
   Genes: fig|6666666.670881.peg.2664

2-deoxy-D-glucose 6-phosphate degradation
1. 2-deoxy-D-gluconate 3-dehydrogenase, EC 1.1.1.125
   NAD + 2-Deoxy-D-gluconate <-> NADH + H+ + 3-Dehydro-2-deoxy-D-gluconate  (cytosol_0)
   Genes: fig|6666666.670881.peg.2410

pyruvate fermentation to opines
1. N D 1 carboxyethyl beta alanine NAD plus oxidoreductase beta alanine forming, EC 1.5.1.26
   H2O + NAD + beta-Alanopine <-> NADH + Pyruvate + H+ + beta-Alanine  (cytosol_0)
   Genes: fig|6666666.670881.peg.1348

Steroid biosynthesis
1. rxn07312, EC 2.1.1.41
   S-Adenosyl-L-methionine + Cycloartenol <-> S-Adenosyl-homocysteine + H+ + 24-Methylenecycloartanol  (cytosol_0)
   Genes: fig|6666666.670881.peg.1347
2. S-Adenosyl-L-methionine:zymosterol C-methyltransferase, EC 2.1.1.41
   S-Adenosyl-L-methionine + Zymosterol <-> S-Adenosyl-homocysteine + H+ + Fecosterol  (cytosol_0)
   Genes: fig|6666666.670881.peg.1347

Benzoate degradation
1. rxn11610, EC 3.7.1.-
   H2O + 4-Carboxy-2-hydroxymuconate semialdehyde <-> Formate + H+ + 4-Methylene-2-oxoglutarate  (cytosol_0)
   Genes: fig|6666666.670881.peg.1149
2. rxn03873, EC 3.7.1.-, 3.7.1.21
   2 H2O + 6-Ketoxycyclohex-1-ene-1-carboxyl-CoA <-> H+ + 3-Hydroxypimelyl-CoA  (cytosol_0)
   Genes: fig|6666666.670881.peg.1149

citrate lyase activation
1. ATP 3 dephospho CoA 5 triphosphoribosyltransferase, EC 2.4.2.52, 2.7.8.25
   ATP + Dephospho-CoA <-> Adenine + 2'-(5''-triphosphoribosyl)-3'-dephospho-CoA  (cytosol_0)
   Genes: fig|6666666.670881.peg.2380

Clavulanic acid biosynthesis
1. rxn03762, EC 2.5.1.66
   L-Arginine + Glyceraldehyde3-phosphate <-> Phosphate + H+ + L-N2-(2-Carboxyethyl)arginine  (cytosol_0)
   Genes: fig|6666666.670881.peg.3065

1,3-propanediol biosynthesis (engineered)
1. D-glucose transport in via proton symport
   D-Glucose [extracellular_0] + H+ [extracellular_0] <-> D-Glucose [cytosol_0] + H+ [cytosol_0]
   Genes: fig|6666666.670881.peg.2163

Arachidonic acid metabolism
1. Glutathione: 15-HPETE oxidoreductase, EC 1.11.1.9
   2 GSH + 15(S)-HPETE <-> H2O + Oxidized glutathione + 15(S)-HETE  (cytosol_0)
   Genes: fig|6666666.670881.peg.1416 or fig|6666666.670881.peg.2912
2. Glutathione: 5-HPETE oxidoreductase, EC 1.11.1.9
   2 GSH + 5(S)-HPETE <-> H2O + Oxidized glutathione + 5-HETE  (cytosol_0)
   Genes: fig|6666666.670881.peg.1416 or fig|6666666.670881.peg.2912

Ether lipid metabolism
1. rxn07261, EC 2.7.8.1
   CMP + 2 H+ + Plasmenylethanolamine <-> CDPethanolamine + 1-Alkenyl-2-acylglycerol  (cytosol_0)
   Genes: fig|6666666.670881.peg.2439
2. CDPethanolamine 1 alkyl 2 acylglycerol ethanolaminephosphotransferase, EC 2.7.8.1
   CDPethanolamine + 1-Alkyl-2-acylglycerol <-> CMP + 2 H+ + 1-Alkyl-2-acylglycerophosphoethanolamine  (cytosol_0)
   Genes: fig|6666666.670881.peg.2439

Cyanoamino acid metabolism
1. formamide hydro lyase cyanide forming, EC 2.7.1.59, 4.2.1.66, 5.1.3.8
   Formamide <-> H2O + HCN  (cytosol_0)
   Genes: fig|6666666.670881.peg.912
2. (Z)-phenylacetaldehyde-oxime hydro-lyase, EC 4.99.1.7
   (Z)-Phenylacetaldehyde oxime <-> H2O + Benzyl cyanide  (cytosol_0)
   Genes: fig|6666666.670881.peg.129

Lipoic acid metabolism
1. ATP:lipoate adenylyltransferase, EC 2.7.7.63
   ATP + Lipoate <-> PPi + Lipoyl-AMP  (cytosol_0)
   Genes: fig|6666666.670881.peg.2160

Tyrosine metabolism
1. S-Adenosyl-L-methionine:tyramine N-methyltransferase, EC 2.1.1.27
   S-Adenosyl-L-methionine + Tyramine <-> S-Adenosyl-homocysteine + H+ + N-Methyltyramine  (cytosol_0)
   Genes: fig|6666666.670881.peg.1148

succinoglycan biosynthesis
1. UDP galactose:undecaprenyl-phosphate galactose phosphotransferase, EC 2.7.8.6
   UDP-galactose + Undecaprenylphosphate <-> UMP + alpha-D-Galactosyl-diphosphoundecaprenol  (cytosol_0)
   Genes: fig|6666666.670881.peg.1453

Indole alkaloid biosynthesis
1. S Adenosyl L methionine 16 methoxy 2 3 dihydro 3 hydroxytabersonine N methyltransferase, EC 2.1.1.99
   S-Adenosyl-L-methionine + 16-Methoxy-2,3-dihydro-3-hydroxytabersonine <-> S-Adenosyl-homocysteine + H+ + Deacetoxyvindoline  (cytosol_0)
   Genes: fig|6666666.670881.peg.2566

DDT degradation
1. rxn06905, EC 3.7.1.-
   H2O + 6-Oxo-2-hydroxy-7-(4'-chlorophenyl)-3,8,8-trichloroocta-2E,4E,7E- trienoate <-> H+ + 2-(4'-Chlorophenyl)-3,3-dichloropropenoate + 2-Hydroxy-3-chloropenta-2,4-dienoate  (cytosol_0)
   Genes: fig|6666666.670881.peg.1149

superpathway of chorismate metabolism
1. GTP 7,8-8,9-dihydrolase, EC 3.5.4.16
   H2O + GTP -> Formate + H+ + 7,8-Dihydroneopterin 3'-triphosphate  (cytosol_0)
   Genes: fig|6666666.670881.peg.1962
2. 1,4-dihydroxy-2-naphthoate octaprenyltransferase, EC 2.5.1.74
   Farnesylfarnesylgeraniol + 1-4-Dihydroxy-2-naphthoate -> CO2 + 2-Demethylmenaquinol 8 + PPi  (cytosol_0)
   Genes: unknown gene

Lysine degradation
1. 6-Amino-2-oxohexanoate cyclation
   2-Oxo-6-aminocaproate -> H2O + H+ + delta1-Piperideine-2-carboxylate  (cytosol_0)
   Genes: unknown gene
2. N2 D 1 carboxylethyl L lysine NADP plus oxidoreductase L lysine forming, EC 1.5.1.16
   H2O + NADP + Lysopine <-> NADPH + Pyruvate + L-Lysine + H+  (cytosol_0)
   Genes: fig|6666666.670881.peg.2309

glucose and glucose-1-phosphate degradation
1. D-Glucose-1-phosphate phosphohydrolase, EC 3.1.3.10
   H2O + Glucose-1-phosphate -> Phosphate + D-Glucose  (cytosol_0)
   Genes: fig|6666666.670881.peg.2917

Phenylpropanoid biosynthesis
1. beta-D-Glucosyl-2-coumarinate glucohydrolase, EC 3.2.1.21
   H2O + beta-D-Glucosyl-2-coumarinate <-> D-Glucose + 2-Coumarinate  (cytosol_0)
   Genes: fig|6666666.670881.peg.1229

rubber biosynthesis
1. Farnesyl diphosphate Isopentenyl diphosphate farnesyl cistransferase, EC 2.5.1.-
   Isopentenyldiphosphate + Farnesyldiphosphate -> PPi + H+ + trans,trans,cis-Geranylgeranyl diphosphate  (cytosol_0)
   Genes: fig|6666666.670881.peg.2392

sophoraflavanone G biosynthesis
1. dimethylallyl-diphosphate:leachianone-G 2''-dimethylallyltransferase, EC 2.5.1.71
   DMAPP + Leachianone G <-> PPi + H+ + Sophoraflavanone G  (cytosol_0)
   Genes: fig|6666666.670881.peg.1752 or fig|6666666.670881.peg.727
2. dimethylallyl-diphosphate:naringenin 8-dimethylallyltransferase, EC 2.5.1.70
   DMAPP + Naringenin <-> PPi + H+ + Flavaprenin  (cytosol_0)
   Genes: fig|6666666.670881.peg.1429

Tryptophan metabolism
1. rxn03366, EC 1.2.1.-
   H2O + NADP + 5-(2'-Formylethyl)-4,6-dihydroxypicolinate <-> NADPH + 2 H+ + 5-(2'-Carboxyethyl)-4,6-dihydroxypicolinate  (cytosol_0)
   Genes: fig|6666666.670881.peg.47
2. rxn03365, EC 1.2.1.-
   H2O + NAD + 5-(2'-Formylethyl)-4,6-dihydroxypicolinate <-> NADH + 2 H+ + 5-(2'-Carboxyethyl)-4,6-dihydroxypicolinate  (cytosol_0)
   Genes: fig|6666666.670881.peg.47

superpathway of phospholipid biosynthesis II (plants)
1. CTP:N-methylethanolamine-phosphate cytidylyltransferase, EC 2.7.7.57
   CTP + N-Methylethanolamine phosphate <-> PPi + CDP-N-methylethanolamine  (cytosol_0)
   Genes: fig|6666666.670881.peg.2043

ATP biosynthesis
1. F1 ATPase, EC 3.6.3.14, 7.1.2.2
   ADP [cytosol_0] + Phosphate [cytosol_0] + 4 H+ [extracellular_0] -> H2O [cytosol_0] + ATP [cytosol_0] + 3 H+ [cytosol_0]
   Genes: unknown genes and fig|6666666.670881.peg.1261 and fig|6666666.670881.peg.1267 and unknown gene and fig|6666666.670881.peg.1265 and fig|6666666.670881.peg.1266 and fig|6666666.670881.peg.1260 and fig|6666666.670881.peg.1259 Closed in the default model.

D-Alanine metabolism
1. alanine racemase, EC 5.1.1.1
   L-Alanine <-> D-Alanine  (cytosol_0)
   Genes: fig|6666666.670881.peg.129
2. D-AlanineD-Alanine ligase (ADP-forming), EC 6.3.2.4
   ATP + 2 D-Alanine -> Phosphate + Ala-Ala + H+ + ADP  (cytosol_0)
   Genes: unknown gene

Dioxin degradation
1. 2-Hydroxy-6-oxo-(2'-aminophenyl)-hexa-2,4-dienoate benzoylhydrolase, EC 3.7.1.-, 3.7.1.13
   H2O + 2-Hydroxy-6-oxo-(2'-aminophenyl)-hexa-2,4-dienoate <-> H+ + Anthranilate + Oxopent-4-enoate  (cytosol_0)
   Genes: fig|6666666.670881.peg.1149

Caprolactam degradation
1. Cyclohexylamine:oxygen oxidoreductase (deaminating), EC 1.4.3.12
   H2O + O2 + Cyclohexanamine <-> NH3 + H2O2 + Cyclohexanone  (cytosol_0)
   Genes: fig|6666666.670881.peg.2099

Xylene degradation
1. 2-Hydroxy-6-oxo-7-methylocta-2,4-dienoate acylhydrolase, EC 3.7.1.-
   H2O + 2-Hydroxy-6-oxo-7-methylocta-2,4-dienoate <-> H+ + Oxopent-4-enoate + Isobutyrate  (cytosol_0)
   Genes: fig|6666666.670881.peg.1149
2. 2-hydroxymuconic semi-aldehyde (m-xylene), EC 3.7.1.-
   Acetate + H+ + Oxopent-4-enoate <-> H2O + 2-Hydroxy-6-oxo-hept-2,4-dienoate  (cytosol_0)
   Genes: fig|6666666.670881.peg.1149

lactose degradation II
1. 3-Ketolactose galactohydrolase, EC 3.2.1.23
   H2O + 3-Ketolactose <-> beta-D-Glucose + 3-Keto-beta-D-galactose  (cytosol_0)
   Genes: fig|6666666.670881.peg.1600 or fig|6666666.670881.peg.78 or fig|6666666.670881.peg.1651 or fig|6666666.670881.peg.2892 or fig|6666666.670881.peg.1140 or fig|6666666.670881.peg.713 or fig|6666666.670881.peg.714 or fig|6666666.670881.peg.2010 or fig|6666666.670881.peg.1679 or fig|6666666.670881.peg.1545

enterobacterial common antigen biosynthesis
1. UDP N acetyl D glucosamine undecaprenyl phosphate N acetyl D glucosamine phosphotransferase, EC 2.7.8.33
   UDP-N-acetylglucosamine + Undecaprenylphosphate <-> UMP + Undecaprenyl diphospho N-acetyl-glucosamine  (cytosol_0)
   Genes: fig|6666666.670881.peg.110

aerobic respiration I (cytochrome c)
1. fumarate reductase complex ie FRD involved in anaerobic respiration repressed in aerobic respiration, EC 1.3.5.1, 1.3.99.1
   Fumarate + Ubiquinol-8 -> Succinate + Ubiquinone-8  (cytosol_0)
   Genes: fig|6666666.670881.peg.2548 or (fig|6666666.670881.peg.2548 and fig|6666666.670881.peg.2547)

Fatty acid elongation
1. Palmitoyl-CoA hydrolase, EC 3.1.2.2, 3.1.2.22
   H2O + Palmitoyl-CoA <-> CoA + H+ + Palmitate  (cytosol_0)
   Genes: fig|6666666.670881.peg.667

Zeatin biosynthesis
1. 2-Isopentenyl-diphosphate:ATP delta2-isopentenyltransferase, EC 2.5.1.-, 2.5.1.112
   ATP + DMAPP <-> PPi + H+ + Isopentenyl-ATP  (cytosol_0)
   Genes: fig|6666666.670881.peg.2373
2. 2-Isopentenyl-diphosphate:ADP delta2-isopentenyltransferase, EC 2.5.1.-, 2.5.1.112
   ADP + DMAPP <-> PPi + H+ + Isopentenyl-ADP  (cytosol_0)
   Genes: fig|6666666.670881.peg.2373

long-chain fatty acid activation
1. acyl coenzyme A ligase, EC 6.2.1.3
   ATP + CoA + ocdca -> PPi + AMP + H+ + strcoa  (cytosol_0)
   Genes: fig|6666666.670881.peg.481 or fig|6666666.670881.peg.1372 or fig|6666666.670881.peg.2608 or fig|6666666.670881.peg.1371
2. acyl coenzyme A ligase, EC 6.2.1.3
   ATP + CoA + Myristic acid -> PPi + AMP + H+ + Myristoyl-CoA  (cytosol_0)
   Genes: fig|6666666.670881.peg.2608 or fig|6666666.670881.peg.1371 or fig|6666666.670881.peg.1372 or fig|6666666.670881.peg.481

L-lysine biosynthesis V
1. rxn04658, EC 1.2.1.-
   NADPH + H+ + N2-Acetyl-L-aminoadipyl-delta-phosphate -> NADP + Phosphate + N2-Acetyl-L-aminoadipate semialdehyde  (cytosol_0)
   Genes: fig|6666666.670881.peg.47

Sesquiterpenoid and triterpenoid biosynthesis
1. 2E 6E farnesyl diphosphate lyase 3E 6E alpha farnesene forming, EC 4.2.3.46
   Farnesyldiphosphate <-> PPi + H+ + alpha-Farnesene  (cytosol_0)
   Genes: fig|6666666.670881.peg.558

Carbon fixation pathways in prokaryotes
1. Succinate:(acceptor) oxidoreductase, EC 1.3.99.1
   Fumarate + FADH2 -> FAD + Succinate + H+  (cytosol_0)
   Genes: fig|6666666.670881.peg.2548 and unknown gene and fig|6666666.670881.peg.2547

Drug metabolism - other enzymes
1. 5 fluorouridine monophosphate diphosphate phospho alpha D ribosyl transferase, EC 2.4.2.10
   PRPP + 5-FU <-> PPi + 5-Fluorouridine monophosphate  (cytosol_0)
   Genes: fig|6666666.670881.peg.568 or fig|6666666.670881.peg.2077
2. 5'-deoxy-5-fluorocytidine aminohydrolase, EC 3.5.4.5
   H2O + H+ + 5'-Deoxy-5-fluorocytidine <-> NH3 + Doxifluridine  (cytosol_0)
   Genes: fig|6666666.670881.peg.1218

sedoheptulose bisphosphate bypass
1. ATP:Sedoheptulose 7-phosphate 1-phosphotransferase, EC 2.7.1.11
   ATP + Sedoheptulose7-phosphate <-> ADP + H+ + Sedoheptulose 1,7-bisphosphate  (cytosol_0)
   Genes: fig|6666666.670881.peg.1269 or fig|6666666.670881.peg.2978 or fig|6666666.670881.peg.2977

Glycosphingolipid biosynthesis - ganglio series
1. D Galactosyl N acetyl D galactosaminyl N acetylneuraminyl D galactosyl D glucosylceramide galactohydrolase, EC 3.2.1.23
   H2O + GM1 <-> Galactose + GM2  (cytosol_0)
   Genes: fig|6666666.670881.peg.1600 or fig|6666666.670881.peg.78 or fig|6666666.670881.peg.2892 or fig|6666666.670881.peg.1651 or fig|6666666.670881.peg.1545 or fig|6666666.670881.peg.1679 or fig|6666666.670881.peg.2010 or fig|6666666.670881.peg.714 or fig|6666666.670881.peg.1140 or fig|6666666.670881.peg.713

2'-deoxymugineic acid phytosiderophore biosynthesis
1. S adenosyl L methionine S adenosyl L methionine 3 amino 3 carboxypropyltransferase, EC 2.5.1.43
   3 S-Adenosyl-L-methionine <-> 4 H+ + 3 5-Methylthioadenosine + Nicotianamine  (cytosol_0)
   Genes: fig|6666666.670881.peg.2916

Nitrogen metabolism
1. reduced ferredoxin:dinitrogen oxidoreductase (ATP-hydrolysing), EC 1.18.6.1
   8 Reducedferredoxin + N2 + 16 ATP + 16 H2O -> 6 H+ + 2 NH3 + 8 Oxidizedferredoxin + 16 ADP + 16 Phosphate + H2  (cytosol_0)
   Genes: unknown gene

L-isoleucine degradation I
1. S 3 methyl 2 oxopentanoate NAD plus 2 oxidoreductase CoA methylbutanoylating, EC 1.2.1.-, 1.2.1.25
   3MOP + NAD + CoA -> NADH + 2-Methylbutyryl-CoA + CO2  (cytosol_0)
   Genes: unknown gene

L-leucine degradation I
1. 4 methyl 2 oxopentanoate NAD plus oxidoreductase CoA mehtylpropanoylating, EC 1.2.1.25
   4MOP + CoA + NAD -> Isovaleryl-CoA + CO2 + NADH  (cytosol_0)
   Genes: unknown gene

superpathway of phospholipid biosynthesis I (bacteria)
1. acyl CoA sn glycerol 3 phosphate 1 O acyltransferase, EC 2.3.1.15
   Glycerol-3-phosphate + strcoa -> 1-octadecanoyl-sn-glycerol 3-phosphate + CoA  (cytosol_0)
   Genes: unknown gene

Lipid A-core biosynthesis (E. coli K-12)
1. heptosyltransferase I (LPS core synthesis), EC 2.4.-.-
   3 H+ + kdo2-lipid a + ADP-L-glycero-D-manno-heptose -> ADP + heptosyl-kdo2-lipidA  (cytosol_0)
   Genes: unknown gene
2. heptosyltransferase II (LPS core synthesis), EC 2.-.-.-
   heptosyl-kdo2-lipidA + ADP-L-glycero-D-manno-heptose -> heptosyl-heptosyl-kdo2-lipidA + ADP  (cytosol_0)
   Genes: unknown gene

superpathway of branched chain amino acid biosynthesis
1. ketol-acid reductoisomerase (2-Acetolactate), EC 1.1.1.86
   2-Aceto-2-hydroxybutanoate + H+ + NADPH -> 2,3-Dihydroxy-3-methylvalerate + NADP  (cytosol_0)
   Genes: unknown gene

L-lysine biosynthesis I
1. L Aspartate 4 semialdehyde hydro lyase adding pyruvate and cyclizing, EC 4.2.1.52
   L-Aspartate4-semialdehyde + Pyruvate -> Dihydrodipicolinate + 2 H2O + H+  (cytosol_0)
   Genes: unknown gene

Butirosin and neomycin biosynthesis
1. FMNH2:NAD+ oxidoreductase, EC 1.5.1.-, 1.5.1.29, 1.5.1.39
   NADH + FMN + H+ -> NAD + FMNH2  (cytosol_0)

aminopropanol phosphate biosynthesis II
1. L-2-amino-3-oxobutanoate decarboxylation (spontaneous)
   L-2-Amino-acetoacetate + H+ -> CO2 + Aminoacetone  (cytosol_0)

poly(ribitol phosphate) wall teichoic acid biosynthesis I (B. subtilis)
1. UDP-N-acetyl-D-mannosamine:N-acetyl-beta-D-glucosaminyldiphosphoundecaprenol beta-1,4-N-acetylmannosaminyltransferase, EC 2.4.1.187
   UDP-N-acetyl-D-mannosamine + Undecaprenyl diphospho N-acetyl-glucosamine <-> UDP + N-Acetyl-beta-D-mannosaminyl-1,4-N-acetyl-D- glucosaminyldiphosphoundecaprenol  (cytosol_0)